One subsystem of Path2Models BMID000000140631, a genome-scale metabolic model of Blattabacterium sp. subsp. Periplaneta americana (strain BPLAN): 10 reactions and 8 genes.
The model assigns no subsystems; reactions are grouped by the KEGG pathway of their KEGG reaction, so a group may be only a fragment of its pathway. Arrows are two-way because the pipeline did not curate directions.

1. 1-(5-phospho-D-ribosyl)-ATP:diphosphate phospho-alpha-D-ribosyl-transferase, EC 2.4.2.17
   ATP + 5-phosphoribosyl diphosphate <-> diphosphate(3-) + 1-(5-phospho-D-ribosyl)-ATP  (intracellular)
   Genes: BPLAN_207

2. Phosphoribosyl-ATP pyrophosphohydrolase, EC 3.6.1.31
   H(+) + diphosphate(3-) + 1-(5-phosphoribosyl)-5'-AMP <-> 1-(5-phospho-D-ribosyl)-ATP + H2O  (intracellular)
   Genes: BPLAN_200

3. 5-Amino-2-oxopentanoate:2-oxoglutarate aminotransferase, EC 2.6.1.9
   3-(imidazol-4-yl)-2-oxopropyl phosphate(2-) + L-glutamate <-> L-histidinol phosphate(1-) + 2-oxoglutarate  (intracellular)
   Genes: BPLAN_205

4. L-Histidinol-phosphate phosphohydrolase, EC 3.1.3.15
   L-histidinol(1+) + phosphate <-> L-histidinol phosphate(1-) + H2O  (intracellular)
   Genes: BPLAN_204

5. D-erythro-1-(Imidazol-4-yl)glycerol 3-phosphate hydro-lyase, EC 4.2.1.19
   3-(imidazol-4-yl)-2-oxopropyl phosphate(2-) + H2O <-> D-erythro-1-(imidazol-4-yl)glycerol 3-phosphate(2-)  (intracellular)
   Genes: BPLAN_204

6. R04558, EC 2.4.2.-, 4.1.3.-
   H(+) + D-erythro-1-(imidazol-4-yl)glycerol 3-phosphate(2-) + 5-amino-1-(5-phospho-D-ribosyl)imidazole-4-carboxamide(2-) + L-glutamate <-> 5-[(5-phospho-1-deoxy-D-ribulos-1-ylimino)methylamino]-1-(5-phospho-D-ribosyl)imidazole-4-carboxamide + L-glutamine zwitterion  (intracellular)
   Genes: BPLAN_201 or BPLAN_203

7. N-(5'-Phospho-D-ribosylformimino)-5-amino-1- (5''-phospho-D-ribosyl)-4-imidazolecarboxamide ketol-isomerase, EC 5.3.1.16
   1-(5-phospho-D-ribosyl)-5-[(5-phospho-D-ribosylamino)methylideneamino]imidazole-4-carboxamide(4-) <-> 5-[(5-phospho-1-deoxy-D-ribulos-1-ylimino)methylamino]-1-(5-phospho-D-ribosyl)imidazole-4-carboxamide  (intracellular)
   Genes: BPLAN_202

8. 1-(5-phospho-D-ribosyl)-AMP 1,6-hydrolase, EC 3.5.4.19
   1-(5-phospho-D-ribosyl)-5-[(5-phospho-D-ribosylamino)methylideneamino]imidazole-4-carboxamide(4-) <-> 1-(5-phosphoribosyl)-5'-AMP + H2O  (intracellular)
   Genes: BPLAN_200

9. L-histidinal:NAD+ oxidoreductase, EC 1.1.1.23
   H2O + L-histidinal + NAD(+) <-> 2 H(+) + NADH(2-) + L-histidine zwitterion  (intracellular)
   Genes: BPLAN_206

10. L-Histidinol:NAD+ oxidoreductase, EC 1.1.1.23
   H(+) + NADH(2-) + L-histidinal <-> L-histidinol(1+) + NAD(+)  (intracellular)
   Genes: BPLAN_206

Genes: BPLAN_207, BPLAN_206, BPLAN_204, BPLAN_205, BPLAN_202, BPLAN_200, BPLAN_201, BPLAN_203

Subsystem: Histidine metabolism